# Phenylalanine, tyrosine and tryptophan biosynthesis - Bacillus sp. Man122
KEGG pathway bacm00400
Organism: Bacillus sp. Man122 (Prokaryotes > Bacteria > Bacilli > Bacillus)
Genes are placed on KEGG's reference pathway by orthology. The organism may not use every step.
Only part of this genome's gene assignments is listed here.
Class: Metabolism > Amino acid metabolism

Reactions:
2-Dehydro-3-deoxy-D-arabino-heptonate 7-phosphate => 3-Dehydroquinate. 2-Dehydro-3-deoxy-D-arabino-heptonate 7-phosphate <=> 3-Dehydroquinate + Orthophosphate (R03083, EC 4.2.3.4). Catalysed by 3-dehydroquinate synthase: aroB (MAK48_11515).
3-Dehydroquinate <=> 3-Dehydroshikimate. 3-Dehydroquinate <=> 3-Dehydroshikimate + H2O (R03084, EC 4.2.1.10). Catalysed by 3-dehydroquinate dehydratase I: aroD (MAK48_11710); 3-dehydroquinate dehydratase II: aroQ (MAK48_12430).
Chorismate => Anthranilate. Chorismate + Ammonia <=> Anthranilate + Pyruvate + H2O (R00985, EC 4.1.3.27). Catalysed by anthranilate synthase component I: trpE (MAK48_11505).
Chorismate => Anthranilate. Chorismate + L-Glutamine <=> Anthranilate + Pyruvate + L-Glutamate (R00986, EC 4.1.3.27). Catalysed by anthranilate synthase component I: trpE.
Phenylpyruvate <=> L-Phenylalanine. L-Phenylalanine + 2-Oxoglutarate <=> Phenylpyruvate + L-Glutamate (R00694, EC 2.6.1.1, 2.6.1.9). Catalysed by aspartate aminotransferase: aspB (MAK48_11350); histidinol-phosphate aminotransferase: hisC (MAK48_11475).
3-(4-Hydroxyphenyl)pyruvate <=> L-Tyrosine. L-Tyrosine + 2-Oxoglutarate <=> 3-(4-Hydroxyphenyl)pyruvate + L-Glutamate (R00734, EC 2.6.1.1, 2.6.1.9). Catalysed by aspartate aminotransferase: aspB; histidinol-phosphate aminotransferase: hisC.
